One subsystem of Model Exported from COBRA Toolbox (hongzhonglu/yeast_GEM_multi_omics_analysis), a genome-scale metabolic model of Saccharomyces cerevisiae S288C: 9 reactions and 19 genes.

1. alpha 1,2-mannosyltransferase
   beta-D-mannosyldiacetylchitobiosyldiphosphodolichol + GDP-alpha-D-mannose + H+ -> alpha-D-mannosyl-beta-D-mannosyldiacetylchitobiosyldiphosphodolichol + GDP  (cytoplasm)
   Genes: KTR4 [YBR199W] or KTR3 [YBR205W] or KRE2 [YDR483W] or YUR1 [YJL139C] or KTR2 [YKR061W] or KTR5 [YNL029C] or KTR1 [YOR099W] or KTR6 [YPL053C]
   Note: model.S(604,171) curated (PR #222)

2. beta-1,4 mannosyltransferase
   GDP-alpha-D-mannose + N,N'-diacetylchitobiosyldiphosphodolichol -> beta-D-mannosyldiacetylchitobiosyldiphosphodolichol + GDP + H+  (cytoplasm)
   Genes: ALG1 [YBR110W]
   Note: model.S(601,205) curated (PR #222)

3. dolichyl-phosphate D-mannosyltransferase
   dolichyl phosphate + GDP-alpha-D-mannose -> dolichyl D-mannosyl phosphate + GDP + H+  (cytoplasm)
   Genes: DPM1 [YPR183W]
   Note: model.S(601,318) curated (PR #222)

4. dolichyl-phosphate-mannose--protein mannosyltransferase
   dolichyl D-mannosyl phosphate -> dolichyl phosphate + mannan  (cytoplasm)
   Genes: (PMT2 [YAL023C] and PMT1 [YDL095W]) or PMT5 [YDL093W] or PMT4 [YJR143C] or PMT3 [YOR321W]
   Note: model.S(602,319) curated (PR #222)

5. Dol-P-Man:Man(7)GlcNAc(2)-PP-Dol alpha-1,6-mannosyltransferase (EC 2.4.1.260) (Asparagine-linked glycosylation protein 12) (Dolichyl-P-Man:Man(7)GlcNAc(2)-PP-dolichyl-alpha-1,6-mannosyltransferase) (Extracellular mutant protein 39) (Mannosyltransferase ALG12)
   dolichyl D-mannosyl phosphate + G10596 <-> dolichyl phosphate + G10597  (cytoplasm)
   Genes: ALG12 [YNR030W]
   Note: added after new annotation (PR #142)

6. dolichyl beta-D-glucosyl phosphate:D-Man-alpha-(1->2)-D-Man-alpha-(1->2)-D-Man-alpha-(1->3)-[D-Man-alpha-(1->2)-D-Man-alpha-(1->3)-[D-Man-alpha-(1->2)-D-Man-alpha-(1->6)]-D-Man-alpha-(1->6)]-D-Man-beta-(1->4)-D-GlcNAc-beta-(1->4)-D-GlcNAc-diphosphodolichol alpha-1,3-glucosyltransferase
   H+ + Dolichyl beta-D-glucosyl phosphate + G00007 <-> dolichyl phosphate + G10598  (cytoplasm)
   Genes: ALG6 [YOR002W]
   Note: added after new annotation (PR #142) | model.S(602,3681) curated (PR #222)

7. Mannosyl-oligosaccharide glucosidase (EC 3.2.1.106) (Processing A-glucosidase I) (Glucosidase I)
   H2O + G00009 <-> G00171 + D-glucose  (cytoplasm)
   Genes: CWH41 [YGL027C]
   Note: added after new annotation (PR #142)

8. GDP-mannose:glycolipid 1,2-alpha-D-mannosyltransferase
   2 GDP-alpha-D-mannose + G00005 <-> 2 H+ + 2 GDP + G10526  (cytoplasm)
   Genes: ALG11 [YNL048W]
   Note: added after new annotation (PR #142)

9. GDP-mannose:glycolipid 1,2-alpha-D-mannosyltransferase
   2 GDP-alpha-D-mannose + G10526 <-> 2 H+ + 2 GDP + G00006  (cytoplasm)
   Genes: ALG11 [YNL048W]
   Note: added after new annotation (PR #142)

Genes: KTR4, KTR3, KRE2, YUR1, KTR2, KTR5, KTR1, KTR6, ALG1, DPM1, PMT2, PMT1, PMT5, PMT4, PMT3, CWH41, ALG11, ALG12, ALG6

Subsystem: N-glycan biosynthesis